AGORA2 Escherichia coli EC4437: Fatty acid biosynthesis
Organism: Escherichia coli EC4437
3 reactions and 2 genes.

1. 3-Hydroxy-OPC4-CoA :NAD+ Oxidoreductase
   3-Hydroxy-OPC4-CoA + NAD+ <=> 3-Oxo-OPC4-CoA + H+ + NADH  (cytosol)
   Genes: ECEC4437_RS02340 or ECEC4437_RS10280

2. 3-Hydroxy-OPC6-CoA:NAD+ Oxidoreductase
   3-Hydroxy-OPC6-CoA + NAD+ <=> 3-Oxo-OPC6-CoA + H+ + NADH  (cytosol)
   Genes: ECEC4437_RS02340 or ECEC4437_RS10280

3. 3-Hydroxy-OPC8-CoA:NAD+ Oxidoreductase
   3-Hydroxy-OPC8-CoA + NAD+ <=> 3-Oxo-OPC8-CoA + H+ + NADH  (cytosol)
   Genes: ECEC4437_RS10280 or ECEC4437_RS02340